tRNA charging in an organism or community that the file does not name
Subsystem of Vculicisfloridensis (maureencarey/paradigm), a genome-scale metabolic model of an organism or community that the file does not name. It holds 20 reactions and 24 genes.
The model file names no subsystems; reactions are grouped by the subsystem or pathway that their identifiers have in BiGG, VMH, KEGG or MetaCyc, so a group may be only a fragment of its pathway.

1. Alanyl-tRNA synthetase, EC 6.1.1.7
   L-Alanine + ATP + TRNA(Ala) -> L-Alanyl-tRNA(Ala) + AMP + Diphosphate  (cytosol)
   Genes: VCUG_00632-t26_1-p1 or VCUG_01331-t26_1-p1
   MetaNetX MNXR95701

2. Arginyl-tRNA synthetase, EC 6.1.1.19
   L-Arginine + ATP + TRNA(Arg) -> AMP + L-Arginyl-tRNA(Arg) + Diphosphate  (cytosol)
   Genes: VCUG_01783-t26_1-p1
   KEGG R03646; MetaNetX MNXR95950

3. Aspartyl-tRNA synthetase, EC 6.1.1.23, 6.1.1.12
   L-Aspartate + ATP + TRNA(Asp) -> AMP + L-Aspartyl-tRNA(Asp) + Diphosphate  (cytosol)
   Genes: VCUG_02020-t26_1-p1
   KEGG R05577; MetaNetX MNXR96101

4. Lysyl-tRNA synthetase, EC 6.1.1.6
   ATP + L-Lysine + TRNA(Lys) -> AMP + L-Lysine-tRNA (Lys) + Diphosphate  (cytosol)
   Genes: VCUG_00396-t26_1-p1 or VCUG_02020-t26_1-p1
   KEGG R03658; MetaNetX MNXR101264

5. Valyl-tRNA synthetase, EC 6.1.1.9
   ATP + TRNA(Val) + L-Valine -> AMP + Diphosphate + L-Valyl-tRNA(Val)  (cytosol)
   Genes: VCUG_01462-t26_1-p1
   KEGG R03665; MetaNetX MNXR105186

6. Phenylalanyl-tRNA synthetase, EC 6.1.1.20
   ATP + L-Phenylalanine + TRNA(Phe) -> AMP + L-Phenylalanyl-tRNA(Phe) + Diphosphate  (cytosol)
   Genes: (VCUG_00237-t26_1-p1 and VCUG_01613-t26_1-p1) or VCUG_00237-t26_1-p1 or VCUG_01613-t26_1-p1
   KEGG R03660; MetaNetX MNXR102634

7. Cysteinyl-tRNA synthetase, EC 6.1.1.15, 6.1.1.16
   ATP + L-Cysteine + TRNA(Cys) -> AMP + L-Cysteinyl-tRNA(Cys) + Diphosphate  (cytosol)
   Genes: VCUG_01190-t26_1-p1
   KEGG R03650; MetaNetX MNXR97018

8. Leucyl-tRNA synthetase, EC 6.1.1.4
   ATP + L-Leucine + TRNA(Leu) -> AMP + L-Leucyl-tRNA(Leu) + Diphosphate  (cytosol)
   Genes: VCUG_01725-t26_1-p1
   KEGG R03657; MetaNetX MNXR101053

9. Methionyl-tRNA synthetase, EC 6.1.1.10
   ATP + L-Methionine + TRNA(Met) -> AMP + L-Methionyl-tRNA (Met) + Diphosphate  (cytosol)
   Genes: VCUG_00457-t26_1-p1 or VCUG_02115-t26_1-p1
   KEGG R03659; MetaNetX MNXR101488

10. Threonyl-tRNA synthetase, EC 6.1.1.3
   ATP + L-Threonine + TRNA(Thr) -> AMP + Diphosphate + L-Threonyl-tRNA(Thr)  (cytosol)
   Genes: VCUG_02845-t26_1-p1
   KEGG R03663; MetaNetX MNXR104848

11. Tryptophanyl-tRNA synthetase, EC 6.1.1.2
   ATP + TRNA(Trp) + L-Tryptophan -> AMP + Diphosphate + L-Tryptophanyl-tRNA(Trp)  (cytosol)
   Genes: VCUG_02163-t26_1-p1
   KEGG R03664; MetaNetX MNXR104948

12. Asparaginyl-tRNA synthetase, EC 6.1.1.22
   L-Asparagine + ATP + TRNA Asn C10H17O10PR2 -> AMP + L-Asparaginyl-tRNA(Asn) + Diphosphate  (cytosol)
   Genes: VCUG_01395-t26_1-p1 or VCUG_01604-t26_1-p1
   KEGG R03648; MetaNetX MNXR96064

13. Glutaminyl-tRNA synthetase, EC 6.1.1.18
   ATP + L-Glutamine + TRNA(Gln) -> AMP + L-Glutaminyl-tRNA(Gln) + Diphosphate  (cytosol)
   Genes: VCUG_00689-t26_1-p1 or VCUG_01634-t26_1-p1
   KEGG R03652; MetaNetX MNXR100257

14. Glycyl-tRNA synthetase, EC 6.1.1.14
   ATP + Glycine + TRNA(Gly) -> AMP + Glycyl-tRNA(Gly) + Diphosphate  (cytosol)
   Genes: VCUG_01789-t26_1-p1
   KEGG R03654; MetaNetX MNXR100365

15. Histidyl-tRNA synthetase, EC 6.1.1.21
   ATP + L-Histidine + TRNA(His) -> AMP + L-Histidyl-tRNA(His) + Diphosphate  (cytosol)
   Genes: VCUG_02576-t26_1-p1
   KEGG R03655; MetaNetX MNXR100643

16. Isoleucyl-tRNA synthetase, EC 6.1.1.5
   ATP + L-Isoleucine + TRNA(Ile) -> AMP + L-Isoleucyl-tRNA(Ile) + Diphosphate  (cytosol)
   Genes: VCUG_01989-t26_1-p1
   KEGG R03656; MetaNetX MNXR100820

17. Prolyl-tRNA synthetase, EC 6.1.1.15
   ATP + L-Proline + TRNA(Pro) -> AMP + Diphosphate + L-Prolyl-tRNA(Pro)  (cytosol)
   Genes: VCUG_01089-t26_1-p1
   KEGG R03661; MetaNetX MNXR103208

18. Seryl-tRNA synthetase, EC 6.1.1.11
   ATP + L-Serine + TRNA(Ser) -> AMP + Diphosphate + L-Seryl-tRNA(Ser)  (cytosol)
   Genes: VCUG_02495-t26_1-p1
   KEGG R03662; MetaNetX MNXR104350

19. Tyrosyl-tRNA synthetase, EC 6.1.1.1
   ATP + TRNA(Tyr) + L-Tyrosine -> AMP + Diphosphate + L-Tyrosyl-tRNA(Tyr)  (cytosol)
   Genes: VCUG_01312-t26_1-p1
   KEGG R02918; MetaNetX MNXR105001

20. Seryl-tRNA synthetase (selenocystein), EC 6.1.1.11
   ATP + L-Serine + TRNA(SeCys) -> AMP + Diphosphate + L-Seryl-tRNA(Sec)  (cytosol)
   MetaNetX MNXR104309